Terpenoid backbone biosynthesis - Escherichia coli O83:H1 NRG 857C (AIEC)
KEGG pathway eln00900
Organism: Escherichia coli O83:H1 NRG 857C (AIEC) (Prokaryotes > Bacteria > Enterobacteria > Escherichia)
Genes are placed on KEGG's reference pathway by orthology. The organism may not use every step.
Class: Metabolism > Metabolism of terpenoids and polyketides

Terpenoids, also known as isoprenoids, are a large class of natural products consisting of isoprene (C5) units. There are two biosynthetic pathways, the mevalonate pathway and the non-mevalonate pathway or the MEP/DOXP pathway, for the terpenoid building blocks: isopentenyl diphosphate (IPP) and dimethylallyl diphosphate (DMAPP). The action of prenyltransferases then generates higher-order building blocks: geranyl diphosphate (GPP), farsenyl diphosphate (FPP), and geranylgeranyl diphosphate (GGPP), which are the precursors of monoterpenoids (C10), sesquiterpenoids (C15), and diterpenoids (C20), respectively. Condensation of these building blocks gives rise to the precursors of sterols (C30) and carotenoids (C40). The MEP/DOXP pathway is absent in higher animals and fungi, but in green plants the MEP/DOXP and mevalonate pathways co-exist in separate cellular compartments. The MEP/DOXP pathway, operating in the plastids, is responsible for the formation of essential oil monoterpenes and linalyl acetate, some sesquiterpenes, diterpenes, and carotenoids and phytol. The mevalonate pathway, operating in the cytosol, gives rise to triterpenes, sterols, and most sesquiterpenes.

C5 isoprenoid biosynthesis, non-mevalonate pathway (module M00096, complete in this genome):
1) D-Glyceraldehyde 3-phosphate + Pyruvate <=> 1-Deoxy-D-xylulose 5-phosphate. Pyruvate + D-Glyceraldehyde 3-phosphate <=> 1-Deoxy-D-xylulose 5-phosphate + CO2 (R05636, EC 2.2.1.7). Catalysed by 1-deoxy-D-xylulose-5-phosphate synthase: NRG857_01975.
2) 1-Deoxy-D-xylulose 5-phosphate => 2-C-Methyl-D-erythritol 4-phosphate. 2-C-Methyl-D-erythritol 4-phosphate + NADP+ <=> 1-Deoxy-D-xylulose 5-phosphate + NADPH + H+ (R05688, EC 1.1.1.267). Catalysed by 1-deoxy-D-xylulose-5-phosphate reductoisomerase: NRG857_00885.
3) 2-C-Methyl-D-erythritol 4-phosphate => 4-(Cytidine 5'-diphospho)-2-C-methyl-D-erythritol. 2-C-Methyl-D-erythritol 4-phosphate + CTP <=> 4-(Cytidine 5'-diphospho)-2-C-methyl-D-erythritol + Diphosphate (R05633, EC 2.7.7.60). Catalysed by 2-C-methyl-D-erythritol 4-phosphate cytidylyltransferase: ispD (NRG857_13465).
4) 4-(Cytidine 5'-diphospho)-2-C-methyl-D-erythritol => 2-Phospho-4-(cytidine 5'-diphospho)-2-C-methyl-D-erythritol. 4-(Cytidine 5'-diphospho)-2-C-methyl-D-erythritol + ATP <=> 2-Phospho-4-(cytidine 5'-diphospho)-2-C-methyl-D-erythritol + ADP (R05634, EC 2.7.1.148). Catalysed by 4-diphosphocytidyl-2-C-methyl-D-erythritol kinase: ipk (NRG857_06185).
5) 2-Phospho-4-(cytidine 5'-diphospho)-2-C-methyl-D-erythritol => 2-C-Methyl-D-erythritol 2,4-cyclodiphosphate. 2-Phospho-4-(cytidine 5'-diphospho)-2-C-methyl-D-erythritol <=> 2-C-Methyl-D-erythritol 2,4-cyclodiphosphate + CMP (R05637, EC 4.6.1.12). Catalysed by 2-C-methyl-D-erythritol 2,4-cyclodiphosphate synthase: ispF (NRG857_13460).
6) 2-C-Methyl-D-erythritol 2,4-cyclodiphosphate => 1-Hydroxy-2-methyl-2-butenyl 4-diphosphate. 2-C-Methyl-D-erythritol 2,4-cyclodiphosphate + 2 Reduced ferredoxin <=> 1-Hydroxy-2-methyl-2-butenyl 4-diphosphate + H2O + 2 Oxidized ferredoxin (R08689, EC 1.17.7.1). Catalysed by (E)-4-hydroxy-3-methylbut-2-enyl-diphosphate synthase: ispG (NRG857_12515). Alternatively: 1-Hydroxy-2-methyl-2-butenyl 4-diphosphate + H2O + Oxidized flavodoxin <=> 2-C-Methyl-D-erythritol 2,4-cyclodiphosphate + Reduced flavodoxin (R10859, EC 1.17.7.3). Catalysed by (E)-4-hydroxy-3-methylbut-2-enyl-diphosphate synthase: ispG.
7) 1-Hydroxy-2-methyl-2-butenyl 4-diphosphate => Isopentenyl diphosphate. 1-Hydroxy-2-methyl-2-butenyl 4-diphosphate + 2 Reduced ferredoxin + 2 H+ <=> Isopentenyl diphosphate + 2 Oxidized ferredoxin + H2O (R05884, EC 1.17.7.4). Catalysed by 4-hydroxy-3-methylbut-2-en-1-yl diphosphate reductase: ispH (NRG857_00140).
8) Isopentenyl diphosphate <=> Dimethylallyl diphosphate (R01123, EC 5.3.3.2). Catalysed by isopentenyl-diphosphate Delta-isomerase: NRG857_14180.

C10-C20 isoprenoid biosynthesis, bacteria (module M00364, complete in this genome):
1) Dimethylallyl diphosphate + Isopentenyl diphosphate => Geranyl diphosphate. Dimethylallyl diphosphate + Isopentenyl diphosphate <=> Diphosphate + Geranyl diphosphate (R01658, EC 2.5.1.1). Catalysed by farnesyl diphosphate synthase: NRG857_01980.
2) Geranyl diphosphate + Isopentenyl diphosphate => trans,trans-Farnesyl diphosphate. Geranyl diphosphate + Isopentenyl diphosphate <=> Diphosphate + trans,trans-Farnesyl diphosphate (R02003, EC 2.5.1.10). Catalysed by farnesyl diphosphate synthase: NRG857_01980.
3) trans,trans-Farnesyl diphosphate + Isopentenyl diphosphate => Geranylgeranyl diphosphate. Reaction R02061. No gene is listed for this step.

Further reactions:
  Acetyl-CoA <=> Acetoacetyl-CoA. 2 Acetyl-CoA <=> CoA + Acetoacetyl-CoA (R00238, EC 2.3.1.9). Catalysed by acetyl-CoA C-acetyltransferase: NRG857_11285, NRG857_14050.
  trans-Anhydromevalonate 5-phosphate => Isopentenyl phosphate. trans-Anhydromevalonate 5-phosphate <=> Isopentenyl phosphate + CO2 (R12895, EC 4.1.1.126). Catalysed by flavin prenyltransferase: NRG857_11705.
  1-Hydroxy-2-methyl-2-butenyl 4-diphosphate => Dimethylallyl diphosphate. Dimethylallyl diphosphate + 2 Oxidized ferredoxin + H2O <=> 1-Hydroxy-2-methyl-2-butenyl 4-diphosphate + 2 Reduced ferredoxin + 2 H+ (R08210, EC 1.17.7.4). Catalysed by 4-hydroxy-3-methylbut-2-en-1-yl diphosphate reductase: ispH.
  trans,trans-Farnesyl diphosphate => di-trans,poly-cis-Undecaprenyl diphosphate. trans,trans-Farnesyl diphosphate + 8 Isopentenyl diphosphate <=> di-trans,poly-cis-Undecaprenyl diphosphate + 8 Diphosphate (R06447, EC 2.5.1.31). Catalysed by undecaprenyl diphosphate synthase: NRG857_00890.
  trans,trans-Farnesyl diphosphate => all-trans-Octaprenyl diphosphate. trans,trans-Farnesyl diphosphate + 5 Isopentenyl diphosphate <=> all-trans-Octaprenyl diphosphate + 5 Diphosphate (R09248, EC 2.5.1.90). Catalysed by octaprenyl-diphosphate synthase: NRG857_15805.

Compounds on the reference map, across all species:
Pyruvate; Acetyl-CoA; D-Glyceraldehyde 3-phosphate; Isopentenyl diphosphate; Dimethylallyl diphosphate; Acetoacetyl-CoA; Geranyl diphosphate; Geranylgeranyl diphosphate; (S)-3-Hydroxy-3-methylglutaryl-CoA; (R)-Mevalonate; trans,trans-Farnesyl diphosphate; (R)-5-Phosphomevalonate; (2E,6E)-Farnesol; (R)-5-Diphosphomevalonate; all-trans-Hexaprenyl diphosphate; cis-1,4-Polyisoprene; 2-trans,6-trans-Farnesal; all-trans-Nonaprenyl diphosphate; all-trans-Octaprenyl diphosphate; all-trans-Heptaprenyl diphosphate; Protein C-terminal S-farnesyl-L-cysteine; di-trans,poly-cis-Undecaprenyl diphosphate; Protein C-terminal S-farnesyl-L-cysteine methyl ester; Phytyl diphosphate; ditrans,polycis-Polyprenyl diphosphate; Polyprenol; 2-C-Methyl-D-erythritol 4-phosphate; 4-(Cytidine 5'-diphospho)-2-C-methyl-D-erythritol; 2-Phospho-4-(cytidine 5'-diphospho)-2-C-methyl-D-erythritol; 1-Deoxy-D-xylulose 5-phosphate; 2-C-Methyl-D-erythritol 2,4-cyclodiphosphate; 1-Hydroxy-2-methyl-2-butenyl 4-diphosphate; Isoprene; 2-cis,6-trans-Farnesyl diphosphate; all-trans-Decaprenyl diphosphate; trans,octacis-Decaprenyl diphosphate; Farnesylcysteine; 2-cis,6-cis-Farnesyl diphosphate; tritrans,heptacis-Undecaprenyl diphosphate; trans,polycis-Polyprenyl diphosphate; S-Farnesyl protein; trans,trans-Farnesyl phosphate; Isopentenyl phosphate; (R)-Mevalonate 3-phosphate; (R)-Mevalonate 3,5-bisphosphate; trans-Anhydromevalonate 5-phosphate

Modules complete in this genome:
  C10-C20 isoprenoid biosynthesis, bacteria (M00364)
  C5 isoprenoid biosynthesis, non-mevalonate pathway (M00096)

Related pathways:
  Glycolysis / Gluconeogenesis; Ubiquinone and other terpenoid-quinone biosynthesis; Cysteine and methionine metabolism
